Lipoic acid metabolism - Bacillus sp. 1s-1
KEGG pathway bacj00785
Organism: Bacillus sp. 1s-1 (Prokaryotes > Bacteria > Bacilli > Bacillus)
The steps and any description are KEGG's general ones. This genome's genes are matched to them by orthology.
Only part of this genome's gene assignments is listed here.
Class: Metabolism > Metabolism of cofactors and vitamins

## Glycine cleavage system (module M00621, partly present)
Step 1: Glycine + Lipoylprotein => [Protein]-S8-aminomethyldihydrolipoyllysine + CO2. Reaction R03425.
Step 2: [Protein]-S8-aminomethyldihydrolipoyllysine + Tetrahydrofolate <=> Dihydrolipoylprotein + 5,10-Methylenetetrahydrofolate + Ammonia (R04125, EC 2.1.2.10). Catalysed by glycine cleavage system T protein (aminomethyltransferase): gcvT (CJO35_13100).
Step 3: Dihydrolipoylprotein <=> Lipoylprotein. Dihydrolipoylprotein + NAD+ <=> Lipoylprotein + NADH + H+ (R03815, EC 1.8.1.4). Catalysed by dihydrolipoyl dehydrogenase: lpdA (CJO35_04320), lpdA (CJO35_08275), lpdA (CJO35_12850).
Step 4: From the substrate of step 2: Glycine + Tetrahydrofolate => Ammonia + 5,10-Methylenetetrahydrofolate. Glycine + Tetrahydrofolate + NAD+ <=> 5,10-Methylenetetrahydrofolate + Ammonia + CO2 + NADH + H+ (R01221, EC 1.4.1.27). Catalysed by dihydrolipoyl dehydrogenase: lpdA; glycine cleavage system T protein (aminomethyltransferase): gcvT; glycine cleavage system H protein: gcvH (CJO35_17190).

## Lipoic acid biosynthesis, plants and bacteria, octanoyl-ACP => dihydrolipoyl-E2/H (module M00881, partly present)
Step 1: Octanoyl-[acp] => [Lipoyl-carrier protein E2]-N6-octanoyl-L-lysine. Reaction R12427.
Step 2: [Lipoyl-carrier protein E2]-N6-octanoyl-L-lysine => Enzyme N6-(dihydrolipoyl)lysine. [Lipoyl-carrier protein E2]-N6-octanoyl-L-lysine + [Fe-S] cluster scaffold protein carrying a [4Fe-4S]2+ cluster + 2 S-Adenosyl-L-methionine + 2 Reduced [2Fe-2S] ferredoxin + 8 H+ <=> Enzyme N6-(dihydrolipoyl)lysine + [Fe-S] cluster scaffold protein + 2 Hydrogen sulfide + 4 Fe2+ + 2 L-Methionine + 2 5'-Deoxyadenosine + 2 Oxidized [2Fe-2S] ferredoxin (R12423, EC 2.8.1.8). Catalysed by lipoyl synthase: lipA (CJO35_16995).
Step 3: From the substrate of step 1: Octanoyl-[acp] => [Glycine cleavage system H]-N6-octanoyl-L-lysine. Reaction R12428.
Step 4: [Glycine cleavage system H]-N6-octanoyl-L-lysine => Dihydrolipoylprotein. [Glycine cleavage system H]-N6-octanoyl-L-lysine + [Fe-S] cluster scaffold protein carrying a [4Fe-4S]2+ cluster + 2 S-Adenosyl-L-methionine + 2 Reduced [2Fe-2S] ferredoxin + 8 H+ <=> Dihydrolipoylprotein + [Fe-S] cluster scaffold protein + 2 Hydrogen sulfide + 4 Fe2+ + 2 L-Methionine + 2 5'-Deoxyadenosine + 2 Oxidized [2Fe-2S] ferredoxin (R12424, EC 2.8.1.8). Catalysed by lipoyl synthase: lipA.

## Further reactions
  Pyruvate + Thiamin diphosphate => 2-(alpha-Hydroxyethyl)thiamine diphosphate. Pyruvate + Thiamin diphosphate <=> 2-(alpha-Hydroxyethyl)thiamine diphosphate + CO2 (R00014, EC 1.2.4.1). Catalysed by pyruvate dehydrogenase E1 component subunit alpha: pdhA (CJO35_08260).
  2-(alpha-Hydroxyethyl)thiamine diphosphate + Enzyme N6-(lipoyl)lysine <=> [Dihydrolipoyllysine-residue acetyltransferase] S-acetyldihydrolipoyllysine + Thiamin diphosphate (R03270, EC 1.2.4.1). Catalysed by pyruvate dehydrogenase E1 component subunit alpha: pdhA.
  Enzyme N6-(dihydrolipoyl)lysine <=> Enzyme N6-(lipoyl)lysine. Enzyme N6-(dihydrolipoyl)lysine + NAD+ <=> Enzyme N6-(lipoyl)lysine + NADH + H+ (R07618, EC 1.8.1.4). Catalysed by dihydrolipoyl dehydrogenase: lpdA.
  2-Oxoglutarate + Thiamin diphosphate => 3-Carboxy-1-hydroxypropyl-ThPP. 2-Oxoglutarate + Thiamin diphosphate <=> 3-Carboxy-1-hydroxypropyl-ThPP + CO2 (R00621, EC 1.2.4.2). Catalysed by 2-oxoglutarate dehydrogenase E1 component: sucA (CJO35_11245).
  3-Carboxy-1-hydroxypropyl-ThPP + Enzyme N6-(lipoyl)lysine <=> [Dihydrolipoyllysine-residue succinyltransferase] S-succinyldihydrolipoyllysine + Thiamin diphosphate (R03316, EC 1.2.4.2). Catalysed by 2-oxoglutarate dehydrogenase E1 component: sucA.
  Links Thiamin diphosphate + 3-Methyl-2-oxobutanoic acid and 2-Methyl-1-hydroxypropyl-ThPP. 3-Methyl-2-oxobutanoic acid + Thiamin diphosphate <=> 2-Methyl-1-hydroxypropyl-ThPP + CO2 (R07599, EC 1.2.4.4). Catalysed by 2-oxoisovalerate dehydrogenase E1 component subunit beta: CJO35_12840.
  Links 2-Methyl-1-hydroxypropyl-ThPP + Enzyme N6-(lipoyl)lysine and Thiamin diphosphate + [Dihydrolipoyllysine-residue (2-methylpropanoyl)transferase] S-(2-methylpropanoyl)dihydrolipoyllysine. 2-Methyl-1-hydroxypropyl-ThPP + Enzyme N6-(lipoyl)lysine <=> [Dihydrolipoyllysine-residue (2-methylpropanoyl)transferase] S-(2-methylpropanoyl)dihydrolipoyllysine + Thiamin diphosphate (R07600, EC 1.2.4.4). Catalysed by 2-oxoisovalerate dehydrogenase E1 component subunit beta: CJO35_12840.
  Links Thiamin diphosphate + 4-Methyl-2-oxopentanoate and 3-Methyl-1-hydroxybutyl-ThPP. 4-Methyl-2-oxopentanoate + Thiamin diphosphate <=> 3-Methyl-1-hydroxybutyl-ThPP + CO2 (R07601, EC 1.2.4.4). Catalysed by 2-oxoisovalerate dehydrogenase E1 component subunit beta: CJO35_12840.
  Links 3-Methyl-1-hydroxybutyl-ThPP + Enzyme N6-(lipoyl)lysine and Thiamin diphosphate + [Dihydrolipoyllysine-residue (2-methylpropanoyl)transferase] S-(3-methylbutanoyl)dihydrolipoyllysine. 3-Methyl-1-hydroxybutyl-ThPP + Enzyme N6-(lipoyl)lysine <=> [Dihydrolipoyllysine-residue (2-methylpropanoyl)transferase] S-(3-methylbutanoyl)dihydrolipoyllysine + Thiamin diphosphate (R07602, EC 1.2.4.4). Catalysed by 2-oxoisovalerate dehydrogenase E1 component subunit beta: CJO35_12840.
  Links Thiamin diphosphate + (S)-3-Methyl-2-oxopentanoic acid and 2-Methyl-1-hydroxybutyl-ThPP. (S)-3-Methyl-2-oxopentanoic acid + Thiamin diphosphate <=> 2-Methyl-1-hydroxybutyl-ThPP + CO2 (R07603, EC 1.2.4.4). Catalysed by 2-oxoisovalerate dehydrogenase E1 component subunit beta: CJO35_12840.
  Links 2-Methyl-1-hydroxybutyl-ThPP + Enzyme N6-(lipoyl)lysine and Thiamin diphosphate + [Dihydrolipoyllysine-residue (2-methylpropanoyl)transferase] S-(2-methylbutanoyl)dihydrolipoyllysine. 2-Methyl-1-hydroxybutyl-ThPP + Enzyme N6-(lipoyl)lysine <=> [Dihydrolipoyllysine-residue (2-methylpropanoyl)transferase] S-(2-methylbutanoyl)dihydrolipoyllysine + Thiamin diphosphate (R07604, EC 1.2.4.4). Catalysed by 2-oxoisovalerate dehydrogenase E1 component subunit beta: CJO35_12840.

## Modules complete in this genome
  Lipoic acid biosynthesis, animals and bacteria, octanoyl-ACP => dihydrolipoyl-H => dihydrolipoyl-E2 (M00883)
